A KEGG organism pathway
Organism: Acetobacter pasteurianus IFO 3283-01 (Prokaryotes > Bacteria > Alphaproteobacteria > Acetobacter) (part 6 of 6)
Projected from a reference pathway through KEGG orthologs, so not all of it need apply to this organism.

## Further reactions
  dTTP <=> dTMP. dTTP + H2O <=> dTMP + Diphosphate (R11323, EC 3.6.1.9, 3.6.1.-). Catalysed by nucleoside triphosphate diphosphatase: mazG; nucleoside triphosphate pyrophosphatase: maf.
  7,8-Diaminononanoate <=> 8-Amino-7-(carboxyamino)nonanoate. 7,8-Diaminononanoate + CO2 <=> 8-Amino-7-(carboxyamino)nonanoate (R12933, EC 6.3.3.3). Catalysed by dethiobiotin synthetase: APA01_10930.
  Biotin <=> Biotinyl-5'-AMP. ATP + Biotin <=> Diphosphate + Biotinyl-5'-AMP (R01074, EC 6.3.4.15). Catalysed by BirA family transcriptional regulator, biotin operon repressor / biotin---[acetyl-CoA-carboxylase] ligase: APA01_16300.
  Biotinyl-5'-AMP <=> Holo-[carboxylase]. Biotinyl-5'-AMP + Apo-[carboxylase] <=> AMP + Holo-[carboxylase] (R05145, EC 6.3.4.15). Catalysed by BirA family transcriptional regulator, biotin operon repressor / biotin---[acetyl-CoA-carboxylase] ligase: APA01_16300.
  Allantoate <=> (S)-Ureidoglycine. Allantoate + H2O <=> (S)-Ureidoglycine + Ammonia + CO2 (R02423, EC 3.5.3.9). Catalysed by allantoate deiminase: APA01_12830.
  Urea <=> Urea-1-carboxylate. ATP + Urea + HCO3- <=> ADP + Orthophosphate + Urea-1-carboxylate (R00774, EC 6.3.4.6). Catalysed by urea/guanidine carboxylase: APA01_13990.
  Urea-1-carboxylate <=> CO2. Urea-1-carboxylate + H2O <=> 2 CO2 + 2 Ammonia (R00005, EC 3.5.1.54). Catalysed by allophanate hydrolase: APA01_14000.
  Urea <=> HCO3-. Urea + 2 H2O <=> HCO3- + 2 Ammonia (R13420, EC 3.5.1.5). Catalysed by urease subunit alpha: APA01_23440; urease subunit beta: APA01_23450; urease subunit gamma: APA01_23460.
  HCO3- <=> CO2. HCO3- + H+ <=> CO2 + H2O (R10092, EC 4.2.1.1). Catalysed by carbonic anhydrase: APA01_06410.
  (S)-Ureidoglycine <=> Glycine. (S)-Ureidoglycine + Glyoxylate <=> Glycine + Oxalureate (R10908, EC 2.6.1.112). Catalysed by (S)-ureidoglycine---glyoxylate transaminase: APA01_12840.
  3-Dehydrosphinganine <=> Oxidized ceramide. 3-Dehydrosphinganine + Acyl-CoA <=> Oxidized ceramide + CoA (R13552, EC 2.3.1.-). Catalysed by bacterial ceramide synthase: APA01_12500.
  Reduced FMN <=> Dimethylbenzimidazole. Reduced FMN + Oxygen <=> Dimethylbenzimidazole + D-Erythrose 4-phosphate + H2O (R09083, EC 1.13.11.79). Catalysed by 5,6-dimethylbenzimidazole synthase: APA01_22470.
  Methylamine <=> Formaldehyde. Methylamine + H2O + 2 Amicyanin <=> Formaldehyde + Ammonia + 2 Reduced amicyanin + 2 H+ (R00606, EC 1.4.9.1). Catalysed by methylamine dehydrogenase light chain: APA01_04570; methylamine dehydrogenase heavy chain: APA01_04540.
  S-(Hydroxymethyl)glutathione <=> S-Formylglutathione. S-(Hydroxymethyl)glutathione + NAD+ <=> S-Formylglutathione + NADH + H+ (R06983, EC 1.1.1.284). Catalysed by S-(hydroxymethyl)glutathione dehydrogenase / alcohol dehydrogenase: APA01_12700.
  S-Formylglutathione <=> Formate. S-Formylglutathione + H2O <=> Formate + Glutathione (R00527, EC 3.1.2.12). Catalysed by S-formylglutathione hydrolase: APA01_10150.
  Molybdoenzyme molybdenum cofactor <=> Guanylyl molybdenum cofactor. Molybdoenzyme molybdenum cofactor + GTP <=> Guanylyl molybdenum cofactor + Diphosphate (R11581, EC 2.7.7.77). Catalysed by molybdenum cofactor guanylyltransferase: APA01_14800.
  Molybdoenzyme molybdenum cofactor <=> Cytidylyl molybdenum cofactor. Molybdoenzyme molybdenum cofactor + CTP <=> Cytidylyl molybdenum cofactor + Diphosphate (R11582, EC 2.7.7.76). Catalysed by molybdenum cofactor cytidylyltransferase: APA01_24190.
  5-Oxoproline <=> L-Glutamate. ATP + 5-Oxoproline + 2 H2O <=> ADP + Orthophosphate + L-Glutamate (R00251, EC 3.5.2.9). Catalysed by 5-oxoprolinase (ATP-hydrolysing) subunit A: APA01_20680; 5-oxoprolinase (ATP-hydrolysing) subunit C: APA01_20690.
  Propanoate <=> Propanoyl-CoA. ATP + Propanoate + CoA <=> AMP + Diphosphate + Propanoyl-CoA (R00925, EC 6.2.1.1, 6.2.1.17). Catalysed by acetyl-CoA synthetase: APA01_03620, APA01_07080; propionyl-CoA synthetase: APA01_41600.
  Propanoate <=> Propanoyl-CoA. Acetyl-CoA + Propanoate <=> Acetate + Propanoyl-CoA (R00928, EC 2.8.3.1). Catalysed by propionate CoA-transferase: APA01_05650.
  Propanoate <=> Propanoyl phosphate. ATP + Propanoate <=> ADP + Propanoyl phosphate (R01353, EC 2.7.2.1). Catalysed by acetate kinase: APA01_14700.
  myo-Inositol 4-phosphate <=> myo-Inositol. myo-Inositol 4-phosphate + H2O <=> myo-Inositol + Orthophosphate (R01186, EC 3.1.3.25). Catalysed by myo-inositol-1(or 4)-monophosphatase: APA01_11700, APA01_17820.
  4-Aminobutyraldehyde <=> 4-Aminobutanoate. 4-Aminobutyraldehyde + NADP+ + H2O <=> 4-Aminobutanoate + NADPH + H+ (R01986, EC 1.2.1.3). Catalysed by aldehyde dehydrogenase (NAD+): APA01_20430.
  4-Aminobutyraldehyde <=> 4-Aminobutanoate. 4-Aminobutyraldehyde + NAD+ + H2O <=> 4-Aminobutanoate + NADH + H+ (R02549, EC 1.2.1.19, 1.2.1.3). Catalysed by aldehyde dehydrogenase (NAD+): APA01_20430; aminobutyraldehyde dehydrogenase: APA01_22210.
  3,4-Dihydroxymandelaldehyde <=> 3,4-Dihydroxyphenylethyleneglycol. 3,4-Dihydroxyphenylethyleneglycol + NAD+ <=> 3,4-Dihydroxymandelaldehyde + NADH + H+ (R04880, EC 1.1.1.1). Catalysed by S-(hydroxymethyl)glutathione dehydrogenase / alcohol dehydrogenase: APA01_12700; alcohol dehydrogenase, propanol-preferring: APA01_00250, APA01_08590.
  Creatinine <=> Creatine. Creatinine + H2O <=> Creatine (R01884, EC 3.5.2.10). Catalysed by creatinine amidohydrolase: APA01_00120.
  L-Glutamate 5-semialdehyde <=> L-Glutamate. L-Glutamate 5-semialdehyde + NAD+ + H2O <=> L-Glutamate + NADH + H+ (R00245, EC 1.2.1.88). Catalysed by RHH-type transcriptional regulator, proline utilization regulon repressor / proline dehydrogenase / delta 1-pyrroline-5-carboxylate dehydrogenase: APA01_07050.
  3'-Phosphoadenylyl sulfate <=> Adenylyl sulfate. 3'-Phosphoadenylyl sulfate + H2O <=> Adenylyl sulfate + Orthophosphate (R00508, EC 3.1.3.7). Catalysed by 3'(2'), 5'-bisphosphate nucleotidase: APA01_07200.
  UDP-L-arabinose <=> UDP-L-arabinofuranose (R09009, EC 5.4.99.9). Catalysed by UDP-galactopyranose mutase: APA01_17590.
  sn-Glycerol 3-phosphate <=> Glycerone phosphate. sn-Glycerol 3-phosphate + NAD+ <=> Glycerone phosphate + NADH + H+ (R00842, EC 1.1.1.94). Catalysed by glycerol-3-phosphate dehydrogenase (NAD(P)+): APA01_04490.
  sn-Glycerol 3-phosphate <=> Glycerone phosphate. sn-Glycerol 3-phosphate + NADP+ <=> Glycerone phosphate + NADPH + H+ (R00844, EC 1.1.1.94). Catalysed by glycerol-3-phosphate dehydrogenase (NAD(P)+): APA01_04490.
  sn-Glycerol 3-phosphate <=> Glycerol. ATP + Glycerol <=> ADP + sn-Glycerol 3-phosphate (R00847, EC 2.7.1.30). Catalysed by glycerol kinase: APA01_12552.
  sn-Glycerol 3-phosphate <=> Glycerone phosphate. sn-Glycerol 3-phosphate + FAD <=> Glycerone phosphate + FADH2 (R00848, EC 1.1.5.3). Catalysed by glycerol-3-phosphate dehydrogenase: APA01_12570.
  sn-Glycerol 3-phosphate <=> 1-Acyl-sn-glycerol 3-phosphate. Acyl phosphate + sn-Glycerol 3-phosphate <=> 1-Acyl-sn-glycerol 3-phosphate + Orthophosphate (R12241, EC 2.3.1.275). Catalysed by acyl phosphate:glycerol-3-phosphate acyltransferase: APA01_07590.
  N-Acetyl-D-glucosamine 6-phosphate <=> D-Glucosamine 6-phosphate. N-Acetyl-D-glucosamine 6-phosphate + H2O <=> D-Glucosamine 6-phosphate + Acetate (R02059, EC 3.5.1.25). Catalysed by N-acetylglucosamine-6-phosphate deacetylase: APA01_00490.
  N-Acetyl-D-glucosamine 6-phosphate <=> N-Acetylmuramic acid 6-phosphate. (R)-Lactate + N-Acetyl-D-glucosamine 6-phosphate <=> N-Acetylmuramic acid 6-phosphate + H2O (R08555, EC 4.2.1.126). Catalysed by N-acetylmuramic acid 6-phosphate etherase: APA01_04290.
  3-(Methylthio)propanoate <=> 1,2-Dihydroxy-5-(methylthio)pent-1-en-3-one. 1,2-Dihydroxy-5-(methylthio)pent-1-en-3-one + Oxygen <=> 3-(Methylthio)propanoate + Formate + CO (R07363, EC 1.13.11.53). Catalysed by 1,2-dihydroxy-3-keto-5-methylthiopentene dioxygenase: APA01_07350.
  Phytic acid <=> Inositol 1,2,3,5,6-pentakisphosphate. Phytic acid + H2O <=> Inositol 1,2,3,5,6-pentakisphosphate + Orthophosphate (R03372, EC 3.1.3.26). Catalysed by 4-phytase / acid phosphatase: APA01_03230.
  Globotriaosylceramide <=> Globoside. H2O + Globoside <=> N-Acetyl-D-galactosamine + Globotriaosylceramide (R05963, EC 3.2.1.52). Catalysed by hexosaminidase: APA01_04270.
  GM3 <=> GM2. GM2 + H2O <=> GM3 + N-Acetyl-D-galactosamine (R06004, EC 3.2.1.52). Catalysed by hexosaminidase: APA01_04270.
  Ethanolamine <=> Acetaldehyde. Ethanolamine <=> Acetaldehyde + Ammonia (R00749, EC 4.3.1.7). Catalysed by ethanolamine ammonia-lyase large subunit: APA01_01370; ethanolamine ammonia-lyase small subunit: APA01_01380.
  CDP-diacylglycerol <=> Phosphatidylglycerophosphate. CDP-diacylglycerol + sn-Glycerol 3-phosphate <=> CMP + Phosphatidylglycerophosphate (R01801, EC 2.7.8.5). Catalysed by CDP-diacylglycerol---glycerol-3-phosphate 3-phosphatidyltransferase: APA01_10860.
  Phosphatidylglycerophosphate <=> Phosphatidylglycerol. Phosphatidylglycerophosphate + H2O <=> Phosphatidylglycerol + Orthophosphate (R02029, EC 3.1.3.27). Catalysed by phosphatidylglycerophosphatase A: APA01_12100.
  Cardiolipin <=> Phosphatidylglycerol. 2 Phosphatidylglycerol <=> Cardiolipin + Glycerol (R07390, EC 2.7.8.-). Catalysed by cardiolipin synthase A/B: APA01_11980.
  D-Glucose 6-phosphate <=> D-Fructose 6-phosphate (R00771, EC 5.3.1.9). Catalysed by transaldolase / glucose-6-phosphate isomerase: APA01_23120.
  Lactosylceramide sulfate <=> Gangliotriaosylceramide-II3 sulfate. Gangliotriaosylceramide-II3 sulfate + H2O <=> Lactosylceramide sulfate + N-Acetyl-D-galactosamine (R12963, EC 3.2.1.52). Catalysed by hexosaminidase: APA01_04270.
  Glutathione <=> Cys-Gly. Glutathione + H2O <=> Cys-Gly + L-Glutamate (R00494, EC 3.4.19.13). Catalysed by gamma-glutamyltranspeptidase / glutathione hydrolase: APA01_00430, APA01_02770.
  Cys-Gly <=> Glycine + L-Cysteine. Cys-Gly + H2O <=> L-Cysteine + Glycine (R00899, EC 3.4.11.1). Catalysed by leucyl aminopeptidase: APA01_00970, APA01_07210.
  Glutathione <=> (5-L-Glutamyl)-L-amino acid. Glutathione + L-Amino acid <=> Cys-Gly + (5-L-Glutamyl)-L-amino acid (R01262, EC 2.3.2.2). Catalysed by gamma-glutamyltranspeptidase / glutathione hydrolase: APA01_00430, APA01_02770.
  Glutathione <=> R-S-Glutathione. RX + Glutathione <=> Halide + R-S-Glutathione (R03522, EC 2.5.1.18). Catalysed by glutathione S-transferase: APA01_10080, APA01_14780, APA01_25980, APA01_26620.
  R-S-Glutathione <=> R-S-Cysteinylglycine. R-S-Glutathione + H2O <=> R-S-Cysteinylglycine + L-Glutamate (R03916, EC 2.3.2.2). Catalysed by gamma-glutamyltranspeptidase / glutathione hydrolase: APA01_00430, APA01_02770.
  R-S-Cysteinylglycine <=> S-Substituted L-cysteine. R-S-Cysteinylglycine + H2O <=> S-Substituted L-cysteine + Glycine (R04951, EC 3.4.11.1). Catalysed by leucyl aminopeptidase: APA01_00970, APA01_07210.
  Glutathione disulfide <=> Glutathione. 2 Glutathione + NADP+ <=> Glutathione disulfide + NADPH + H+ (R00115, EC 1.8.1.7). Catalysed by glutathione reductase (NADPH): APA01_01050.
  Glutathione disulfide <=> Glutathione. Hydrogen peroxide + 2 Glutathione <=> Glutathione disulfide + 2 H2O (R00274, EC 1.11.1.9). Catalysed by glutathione peroxidase: APA01_16240.
  Nitroalkane <=> Nitrite. Ethylnitronate + Oxygen + Reduced FMN <=> Acetaldehyde + Nitrite + FMN + H2O (R00025, EC 1.13.12.16). Catalysed by nitronate monooxygenase: npd (APA01_15140).
  Peptide <=> L-Proline. Peptide + H2O <=> L-Proline + Peptide (R00135, EC 3.4.11.5). Catalysed by proline iminopeptidase: APA01_18310.
  L-Asparagine <=> L-Aspartate. L-Asparagine + H2O <=> L-Aspartate + Ammonia (R00485, EC 3.5.1.1). Catalysed by L-asparaginase: APA01_15480.
  Nitrile <=> Ammonia. Nitrile + 2 H2O <=> Carboxylate + Ammonia (R00540, EC 3.5.5.1). Catalysed by nitrilase: APA01_41660.
  L-Asparagine <=> L-Aspartate. ATP + L-Aspartate + L-Glutamine + H2O <=> AMP + Diphosphate + L-Asparagine + L-Glutamate (R00578, EC 6.3.5.4). Catalysed by asparagine synthase (glutamine-hydrolysing): APA01_17360.
  ITP <=> IMP. ITP + H2O <=> IMP + Diphosphate (R00720, EC 3.6.1.66). Catalysed by XTP/dITP diphosphohydrolase: APA01_00620; nucleoside triphosphate diphosphatase: mazG.
  ITP <=> IDP. ATP + IDP <=> ADP + ITP (R00722, EC 2.7.4.6). Catalysed by nucleoside-diphosphate kinase: APA01_19610.
  Ethanol <=> Acetaldehyde. Ethanol + NADP+ <=> Acetaldehyde + NADPH + H+ (R00746, EC 1.1.1.2). Catalysed by alcohol dehydrogenase (NADP+): APA01_15620.
  Ethanol <=> Acetaldehyde. Ethanol + NAD+ <=> Acetaldehyde + NADH + H+ (R00754, EC 1.1.1.1). Catalysed by S-(hydroxymethyl)glutathione dehydrogenase / alcohol dehydrogenase: APA01_12700; alcohol dehydrogenase, propanol-preferring: APA01_00250, APA01_08590.
  2-(alpha-Hydroxyethyl)thiamine diphosphate <=> Acetaldehyde. Acetaldehyde + Thiamin diphosphate <=> 2-(alpha-Hydroxyethyl)thiamine diphosphate (R00755, EC 4.1.1.1). Catalysed by pyruvate decarboxylase: APA01_23490.
  Mannitol <=> D-Fructose. Mannitol + NAD+ <=> D-Fructose + NADH + H+ (R00868, EC 1.1.1.67). Catalysed by mannitol 2-dehydrogenase: APA01_10290.
  Dolichyl phosphate D-mannose <=> GDP-mannose + Dolichyl phosphate. GDP-mannose + Dolichyl phosphate <=> GDP + Dolichyl phosphate D-mannose (R01009, EC 2.4.1.83). Catalysed by dolichol-phosphate mannosyltransferase: APA01_16880.
  Acyl-[acyl-carrier protein] <=> trans-2,3-Dehydroacyl-[acyl-carrier protein]. Acyl-[acyl-carrier protein] + NADP+ <=> trans-2,3-Dehydroacyl-[acyl-carrier protein] + NADPH + H+ (R01404, EC 1.3.1.10). Catalysed by enoyl-[acyl-carrier protein] reductase I: APA01_11520.
  Cob(I)alamin <=> Cobamide coenzyme. ATP + Cob(I)alamin <=> Triphosphate + Cobamide coenzyme (R01492, EC 2.5.1.17). Catalysed by cob(I)alamin adenosyltransferase: APA01_07140; cob(I)alamin adenosyltransferase: cobOP.
  Butanoic acid <=> Butanoyl-CoA. Butanoyl-CoA + Acetate <=> Butanoic acid + Acetyl-CoA (R01179, EC 2.8.3.8). Catalysed by acetate CoA/acetoacetate CoA-transferase beta subunit: APA01_05690.
  Pyridoxal <=> Pyridoxamine. Pyridoxamine + H2O + Oxygen <=> Pyridoxal + Ammonia + Hydrogen peroxide (R01710, EC 1.4.3.5). Catalysed by pyridoxamine 5'-phosphate oxidase: APA01_11510.
  Pyridoxal <=> Pyridoxine. Pyridoxine + Oxygen <=> Pyridoxal + Hydrogen peroxide (R01711, EC 1.4.3.5). Catalysed by pyridoxamine 5'-phosphate oxidase: APA01_11510.
  (R)-S-Lactoylglutathione <=> (R)-Lactate. (R)-S-Lactoylglutathione + H2O <=> Glutathione + (R)-Lactate (R01736, EC 3.1.2.6). Catalysed by hydroxyacylglutathione hydrolase: APA01_07740, APA01_24160.
  O-Acetyl-L-homoserine <=> L-Homoserine. Acetyl-CoA + L-Homoserine <=> CoA + O-Acetyl-L-homoserine (R01776, EC 2.3.1.31). Catalysed by homoserine O-acetyltransferase/O-succinyltransferase: APA01_06370.
  Quinate <=> 3-Dehydroquinate. Quinate + PQQ <=> PQQH2 + 3-Dehydroquinate (R01873, EC 1.1.5.8). Catalysed by quinate dehydrogenase (quinone): APA01_21550.
  Imidazole-4-acetaldehyde <=> Imidazole-4-acetate. Imidazole-4-acetaldehyde + NAD+ + H2O <=> Imidazole-4-acetate + NADH + H+ (R04065, EC 1.2.1.3). Catalysed by aldehyde dehydrogenase (NAD+): APA01_20430.
  (S)-Lactaldehyde <=> (S)-Lactate. (S)-Lactaldehyde + NAD+ + H2O <=> (S)-Lactate + NADH + H+ (R01446, EC 1.2.1.22). Catalysed by lactaldehyde dehydrogenase / glycolaldehyde dehydrogenase: APA01_04640.
  Nicotinamide D-ribonucleotide <=> NAD+. NAD+ + H2O <=> AMP + Nicotinamide D-ribonucleotide (R00103, EC 3.6.1.9). Catalysed by nucleoside triphosphate diphosphatase: mazG.
  Nicotinamide D-ribonucleotide <=> NAD+. ATP + Nicotinamide D-ribonucleotide <=> Diphosphate + NAD+ (R00137, EC 2.7.7.18). Catalysed by nicotinate-nucleotide adenylyltransferase: APA01_03750.
  Nicotinamide D-ribonucleotide <=> Nicotinate D-ribonucleotide. Nicotinamide D-ribonucleotide + H2O <=> Nicotinate D-ribonucleotide + Ammonia (R02322, EC 3.5.1.42). Catalysed by nicotinamide-nucleotide amidase: APA01_12110.
  (R)-S-Lactoylglutathione <=> Methylglyoxal. (R)-S-Lactoylglutathione <=> Glutathione + Methylglyoxal (R02530, EC 4.4.1.5). Catalysed by lactoylglutathione lyase: APA01_06620, APA01_24670.
  beta-D-Fructose 6-phosphate <=> alpha-D-Glucose 6-phosphate. alpha-D-Glucose 6-phosphate <=> beta-D-Fructose 6-phosphate (R02740, EC 5.3.1.9). Catalysed by transaldolase / glucose-6-phosphate isomerase: APA01_23120.
  3-Oxoacyl-[acyl-carrier protein] <=> (3R)-3-Hydroxyacyl-[acyl-carrier protein]. (3R)-3-Hydroxyacyl-[acyl-carrier protein] + NADP+ <=> 3-Oxoacyl-[acyl-carrier protein] + NADPH + H+ (R02767, EC 1.1.1.100). Catalysed by 3-oxoacyl-[acyl-carrier protein] reductase: APA01_03300, APA01_05720, APA01_11750, APA01_22030.
  (3R)-3-Hydroxyacyl-[acyl-carrier protein] <=> trans-2,3-Dehydroacyl-[acyl-carrier protein]. (3R)-3-Hydroxyacyl-[acyl-carrier protein] <=> trans-2,3-Dehydroacyl-[acyl-carrier protein] + H2O (R10208, EC 4.2.1.59). Catalysed by 3-hydroxyacyl-[acyl-carrier-protein] dehydratase: fabZ.
  UDP-N-acetylmuramoyl-L-alanine <=> UDP-N-acetylmuramoyl-L-alanyl-D-glutamate. ATP + UDP-N-acetylmuramoyl-L-alanine + D-Glutamate <=> ADP + Orthophosphate + UDP-N-acetylmuramoyl-L-alanyl-D-glutamate (R02783, EC 6.3.2.9). Catalysed by UDP-N-acetylmuramoylalanine--D-glutamate ligase: APA01_18970.
  UDP-N-acetylmuramoyl-L-alanyl-gamma-D-glutamyl-L-lysine <=> UDPMurNAc(oyl-L-Ala-D-gamma-Glu-L-Lys-D-Ala-D-Ala). ATP + UDP-N-acetylmuramoyl-L-alanyl-gamma-D-glutamyl-L-lysine + D-Alanyl-D-alanine <=> ADP + Orthophosphate + UDPMurNAc(oyl-L-Ala-D-gamma-Glu-L-Lys-D-Ala-D-Ala) (R04573, EC 6.3.2.10). Catalysed by UDP-N-acetylmuramoyl-tripeptide--D-alanyl-D-alanine ligase: APA01_18950.
  UDPMurNAc(oyl-L-Ala-D-gamma-Glu-L-Lys-D-Ala-D-Ala) <=> MurAc(oyl-L-Ala-D-gamma-Glu-L-Lys-D-Ala-D-Ala)-diphospho-undecaprenol. UDPMurNAc(oyl-L-Ala-D-gamma-Glu-L-Lys-D-Ala-D-Ala) + di-trans,poly-cis-Undecaprenyl phosphate <=> UMP + MurAc(oyl-L-Ala-D-gamma-Glu-L-Lys-D-Ala-D-Ala)-diphospho-undecaprenol (R05629, EC 2.7.8.13). Catalysed by phospho-N-acetylmuramoyl-pentapeptide-transferase: APA01_18960.
  MurAc(oyl-L-Ala-D-gamma-Glu-L-Lys-D-Ala-D-Ala)-diphospho-undecaprenol <=> Undecaprenyl-diphospho-N-acetylmuramoyl-(N-acetylglucosamine)-L-alanyl-gamma-D-glutamyl-L-lysyl-D-alanyl-D-alanine. MurAc(oyl-L-Ala-D-gamma-Glu-L-Lys-D-Ala-D-Ala)-diphospho-undecaprenol + UDP-N-acetyl-alpha-D-glucosamine <=> Undecaprenyl-diphospho-N-acetylmuramoyl-(N-acetylglucosamine)-L-alanyl-gamma-D-glutamyl-L-lysyl-D-alanyl-D-alanine + UDP (R05662, EC 2.4.1.227). Catalysed by UDP-N-acetylglucosamine--N-acetylmuramyl-(pentapeptide) pyrophosphoryl-undecaprenol N-acetylglucosamine transferase: APA01_18990.
  XTP <=> Xanthosine 5'-phosphate. XTP + H2O <=> Xanthosine 5'-phosphate + Diphosphate (R02720, EC 3.6.1.66). Catalysed by XTP/dITP diphosphohydrolase: APA01_00620.
  Pantetheine <=> Pantetheine 4'-phosphate. ATP + Pantetheine <=> ADP + Pantetheine 4'-phosphate (R02971, EC 2.7.1.33). Catalysed by type III pantothenate kinase: baf.
  UDP-N-acetylmuramoyl-L-alanine <=> UDP-N-acetylmuramate. ATP + UDP-N-acetylmuramate + L-Alanine <=> ADP + Orthophosphate + UDP-N-acetylmuramoyl-L-alanine (R03193, EC 6.3.2.8). Catalysed by UDP-N-acetylmuramate--alanine ligase: APA01_19000.
  4-Trimethylammoniobutanal <=> 4-Trimethylammoniobutanoate. 4-Trimethylammoniobutanal + NAD+ + H2O <=> 4-Trimethylammoniobutanoate + NADH + H+ (R03283, EC 1.2.1.3). Catalysed by aldehyde dehydrogenase (NAD+): APA01_20430.
  2',3'-Cyclic AMP <=> 3'-AMP. 2',3'-Cyclic AMP + H2O <=> 3'-AMP (R03537, EC 3.1.4.16). Catalysed by 2',3'-cyclic-nucleotide 2'-phosphodiesterase: APA01_02550.
  2',3'-Cyclic UMP <=> 3'-UMP. 2',3'-Cyclic UMP + H2O <=> 3'-UMP (R03538, EC 3.1.4.16). Catalysed by 2',3'-cyclic-nucleotide 2'-phosphodiesterase: APA01_02550.
  Carbamate <=> Carbamoyl phosphate. ATP + Carbamate <=> ADP + Carbamoyl phosphate (R01395, EC 6.3.5.5). Catalysed by carbamoyl-phosphate synthase large subunit: APA01_09870; carbamoyl-phosphate synthase small subunit: APA01_09880.
  L-Selenocysteine <=> L-Alanine + Hydrogen selenide. L-Selenocysteine + Reduced acceptor <=> Hydrogen selenide + L-Alanine + Acceptor (R03599, EC 4.4.1.16). Catalysed by cysteine desulfurase / selenocysteine lyase: sufS (APA01_16590).
  Phylloquinone <=> Phylloquinol. Phylloquinone + NADH + H+ <=> Phylloquinol + NAD+ (R03816, EC 1.6.5.2). Catalysed by NAD(P)H dehydrogenase (quinone): APA01_18620.
  Glutaminyl-tRNA <=> L-Glutamyl-tRNA(Gln). Glutaminyl-tRNA + L-Glutamate + Orthophosphate + ADP <=> L-Glutamyl-tRNA(Gln) + L-Glutamine + ATP + H2O (R03905, EC 6.3.5.7). Catalysed by aspartyl-tRNA(Asn)/glutamyl-tRNA(Gln) amidotransferase subunit A: APA01_12870, APA01_20770, APA01_25370; aspartyl-tRNA(Asn)/glutamyl-tRNA(Gln) amidotransferase subunit B: APA01_25380; aspartyl-tRNA(Asn)/glutamyl-tRNA(Gln) amidotransferase subunit C: APA01_25360.
  2',3'-Cyclic CMP <=> 3'-CMP. 2',3'-Cyclic CMP + H2O <=> 3'-CMP (R03929, EC 3.1.4.16). Catalysed by 2',3'-cyclic-nucleotide 2'-phosphodiesterase: APA01_02550.
  Globoside <=> alpha-D-Galactosyl-(1->4)-beta-D-galactosyl-(1->4)-beta-D-glucosyl-(1<->1)-ceramide. alpha-D-Galactosyl-(1->4)-beta-D-galactosyl-(1->4)-beta-D-glucosyl-(1<->1)-ceramide + N-Acetyl-D-galactosamine <=> Globoside + H2O (R04184, EC 3.2.1.52). Catalysed by hexosaminidase: APA01_04270.
  O-1-Alk-1-enyl-2-acyl-sn-glycero-3-phosphoethanolamine <=> 1-Alkenyl-2-acylglycerol. O-1-Alk-1-enyl-2-acyl-sn-glycero-3-phosphoethanolamine + H2O <=> 1-Alkenyl-2-acylglycerol + Ethanolamine phosphate (R07381, EC 3.1.4.3). Catalysed by phospholipase C: APA01_15180.
  N-Acetyl-D-galactosaminyl-(N-acetylneuraminyl)-D-galactosyl-D-glucosylceramide <=> GM3. N-Acetyl-D-galactosaminyl-(N-acetylneuraminyl)-D-galactosyl-D-glucosylceramide + H2O <=> GM3 + N-Acetyl-D-galactosamine (R04586, EC 3.2.1.52). Catalysed by hexosaminidase: APA01_04270.
  5-Hydroxyindoleacetaldehyde <=> 5-Hydroxyindoleacetate. 5-Hydroxyindoleacetaldehyde + NAD+ + H2O <=> 5-Hydroxyindoleacetate + H+ + NADH (R04903, EC 1.2.1.3). Catalysed by aldehyde dehydrogenase (NAD+): APA01_20430.
  5-Hydroxykynurenamine <=> 5-Hydroxykynurenine. 5-Hydroxykynurenamine + CO2 <=> 5-Hydroxykynurenine (R04909, EC 4.1.1.28). Catalysed by aromatic-L-amino-acid/L-tryptophan decarboxylase: APA01_11090.
  L-Selenocystathionine <=> Selenohomocysteine. L-Selenocystathionine + H2O <=> Selenohomocysteine + Ammonia + Pyruvate (R04941, EC 4.4.1.13). Catalysed by cysteine-S-conjugate beta-lyase: APA01_11930.
  Selenohomocysteine <=> L-Selenomethionine. Selenohomocysteine + 5-Methyltetrahydropteroyltri-L-glutamate <=> L-Selenomethionine + Tetrahydropteroyltri-L-glutamate (R09365, EC 2.1.1.13, 2.1.1.14). Catalysed by 5-methyltetrahydrofolate--homocysteine methyltransferase: APA01_24490; 5-methyltetrahydropteroyltriglutamate--homocysteine methyltransferase: APA01_42270.
  L-Selenomethionine <=> Selenomethionyl-tRNA(Met). ATP + L-Selenomethionine + tRNA(Met) <=> AMP + Diphosphate + Selenomethionyl-tRNA(Met) (R04773, EC 6.1.1.10). Catalysed by methionyl-tRNA synthetase: APA01_11470.
  GA2 <=> Lactosylceramide. GA2 + H2O <=> Lactosylceramide + N-Acetyl-D-galactosamine (R03492, EC 3.2.1.52). Catalysed by hexosaminidase: APA01_04270.
  2',3'-Cyclic GMP <=> Guanosine 3'-phosphate. 2',3'-Cyclic GMP + H2O <=> Guanosine 3'-phosphate (R05135, EC 3.1.4.16). Catalysed by 2',3'-cyclic-nucleotide 2'-phosphodiesterase: APA01_02550.
  Ethanol <=> Acetaldehyde. Ethanol + 2 Ferricytochrome c <=> 2 Ferrocytochrome c + Acetaldehyde + 2 H+ (R05198, EC 1.1.2.8). Catalysed by alcohol dehydrogenase (cytochrome c): APA01_22100.
  trans-3-Chloroacrylic acid <=> trans-3-Chloroallyl aldehyde. trans-3-Chloroallyl aldehyde + H2O <=> trans-3-Chloroacrylic acid + 2 H+ (R05237, EC 1.2.1.3). Catalysed by aldehyde dehydrogenase (NAD+): APA01_20430.
  trans-3-Chloroallyl aldehyde <=> trans-3-Chloro-2-propene-1-ol. trans-3-Chloro-2-propene-1-ol + NAD+ <=> trans-3-Chloroallyl aldehyde + NADH + H+ (R05233, EC 1.1.1.1). Catalysed by S-(hydroxymethyl)glutathione dehydrogenase / alcohol dehydrogenase: APA01_12700; alcohol dehydrogenase, propanol-preferring: APA01_00250, APA01_08590.
  cis-3-Chloroacrylic acid <=> cis-3-Chloroallyl aldehyde. cis-3-Chloroallyl aldehyde + H2O <=> cis-3-Chloroacrylic acid + 2 H+ (R05238, EC 1.2.1.3). Catalysed by aldehyde dehydrogenase (NAD+): APA01_20430.
  cis-3-Chloroallyl aldehyde <=> cis-3-Chloro-2-propene-1-ol. cis-3-Chloro-2-propene-1-ol + NAD+ <=> cis-3-Chloroallyl aldehyde + NADH + H+ (R05234, EC 1.1.1.1). Catalysed by S-(hydroxymethyl)glutathione dehydrogenase / alcohol dehydrogenase: APA01_12700; alcohol dehydrogenase, propanol-preferring: APA01_00250, APA01_08590.
  Chloroacetic acid <=> Chloroacetaldehyde. Chloroacetaldehyde + NAD+ + H2O <=> Chloroacetic acid + NADH + H+ (R05286, EC 1.2.1.3). Catalysed by aldehyde dehydrogenase (NAD+): APA01_20430.
  Chloroacetaldehyde <=> 2-Chloroethanol. 2-Chloroethanol + 2 Ferricytochrome c <=> Chloroacetaldehyde + 2 Ferrocytochrome c + 2 H+ (R05285, EC 1.1.2.8). Catalysed by alcohol dehydrogenase (cytochrome c): APA01_22100.
  Cobalt-precorrin 3 <=> Cobalt-precorrin 4. Cobalt-precorrin 3 + S-Adenosyl-L-methionine <=> Cobalt-precorrin 4 + S-Adenosyl-L-homocysteine (R05809, EC 2.1.1.131). Catalysed by precorrin-3B C17-methyltransferase / cobalt-factor III methyltransferase: APA01_14530.
  L-Allothreonine <=> Glycine. L-Allothreonine <=> Glycine + Acetaldehyde (R06171, EC 4.1.2.48). Catalysed by threonine aldolase: APA01_03700.
  Ethanol <=> Acetaldehyde. Ethanol + Ubiquinone <=> Acetaldehyde + Ubiquinol (R09479, EC 1.1.5.5). Catalysed by alcohol dehydrogenase (quinone), dehydrogenase subunit: APA01_00870; alcohol dehydrogenase (quinone), cytochrome c subunit: APA01_00860.
  L-Allothreonine <=> L-2-Amino-3-oxobutanoic acid. L-Allothreonine + NADP+ <=> L-2-Amino-3-oxobutanoic acid + NADPH + H+ (R10851, EC 1.1.1.381). Catalysed by 3-hydroxy acid dehydrogenase / malonic semialdehyde reductase: APA01_05540.
  (S)-2-Aminobutanoate <=> 2-Oxobutanoate. (S)-2-Aminobutanoate + 2-Oxoglutarate <=> 2-Oxobutanoate + L-Glutamate (R10991, EC 2.6.1.42). Catalysed by branched-chain amino acid aminotransferase: APA01_19460, APA01_21420.
  (S)-2-Aminobutanoate <=> gamma-L-Glutamyl-L-2-aminobutyrate. ATP + L-Glutamate + (S)-2-Aminobutanoate <=> ADP + Orthophosphate + gamma-L-Glutamyl-L-2-aminobutyrate (R10993, EC 6.3.2.2). Catalysed by glutamate---cysteine ligase: APA01_17270.
  gamma-L-Glutamyl-L-2-aminobutyrate <=> Ophthalmate. ATP + gamma-L-Glutamyl-L-2-aminobutyrate + Glycine <=> ADP + Orthophosphate + Ophthalmate (R10994, EC 6.3.2.3). Catalysed by glutathione synthase: APA01_16860.
  Oxamate <=> Oxalate. Oxamate + H2O <=> Oxalate + Ammonia (R11617, EC 3.5.1.126). Catalysed by oxamate amidohydrolase: APA01_12980.
  H. pylori KDO2-lipid IVA <=> Stearoyl-KDO2-lipid IVA. Octadecanoyl-[acyl-carrier protein] + H. pylori KDO2-lipid IVA <=> Stearoyl-KDO2-lipid IVA + Acyl-carrier protein (R12193, EC 2.3.1.-). Catalysed by Kdo2-lipid IVA lauroyltransferase/acyltransferase: APA01_11690.
  Acyl-[acyl-carrier protein] <=> Acyl phosphate. Acyl-[acyl-carrier protein] + Orthophosphate <=> Acyl phosphate + Acyl-carrier protein (R12240, EC 2.3.1.274). Catalysed by phosphate acyltransferase: plsX (APA01_17010).
  Acyl-[acyl-carrier protein] + Malonyl-[acyl-carrier protein] <=> 3-Oxoacyl-[acyl-carrier protein] + CO2 + Acyl-carrier protein (R02768, EC 2.3.1.179). Catalysed by 3-oxoacyl-[acyl-carrier-protein] synthase II: APA01_11730.

## Other genes on the map
  APA01_18610: ubiquinol-cytochrome c reductase iron-sulfur subunit [K00411; EC 7.1.1.8]
  APA01_08070: ubiquinol-cytochrome c reductase cytochrome b [K00412]
  APA01_18590: ubiquinol-cytochrome c reductase cytochrome b [K00412]
  APA01_08080: ubiquinol-cytochrome c reductase cytochrome c1 [K00413]
  APA01_18600: ubiquinol-cytochrome c reductase cytochrome c1 [K00413]
  APA01_24620: ATP synthase F0 A chain [K02108]
  APA01_24590: ATP synthase F0 B' chain [K02109]
  APA01_24600: ATP synthase F0 B' chain [K02109]
  APA01_01180: ATP synthase F1 alpha subunit [K02111; EC 7.1.2.2, 7.2.2.1]
  APA01_01200: ATP synthase F1 beta subunit [K02112; EC 7.1.2.2, 7.2.2.1]
  APA01_01170: ATP synthase F1 delta subunit [K02113]
  APA01_01210: ATP synthase F1 epsilon subunit [K02114]
  APA01_01190: ATP synthase F1 gamma subunit [K02115]
  APA01_24610: ATP synthase F0 C chain [K02128]
  APA01_16830: cytochrome c oxidase subunit 1 [K02274; EC 7.1.1.9]
  APA01_00920: cytochrome o ubiquinol oxidase subunit III [K02299]
  APA01_00930: cytochrome o ubiquinol oxidase subunit IV [K02300]
  ftsI (APA01_18930): cell division transpeptidase protein FtsI [K03587; EC 3.4.16.4]
  APA01_05990: NADH dehydrogenase [K03885; EC 1.6.5.9]
  APA01_20530: NADH dehydrogenase [K03885; EC 1.6.5.9]
  APA01_00650: penicillin-binding protein 1A [K05366; EC 2.4.99.28, 3.4.16.4]
  ftsI (APA01_00730): cell division transpeptidase protein FtsI [K05515; EC 3.4.16.4]
  APA01_02790: D-alanyl-D-alanine serine-type carboxypeptidase [K07258; EC 3.4.16.4]
  APA01_11440: D-alanyl-D-alanine serine-type carboxypeptidase [K07258; EC 3.4.16.4]
  APA01_11890: cytochrome c [K08738]

Name of this pathway: Metabolic pathways - Acetobacter pasteurianus IFO 3283-01
KEGG pathway apt01100

## Modules complete in this genome
  Valine/isoleucine biosynthesis, pyruvate => valine / 2-oxobutanoate => isoleucine (M00019)
  Serine biosynthesis, glycerate-3P => serine (M00020)
  Cysteine biosynthesis, serine => cysteine (M00021)
  Shikimate pathway, phosphoenolpyruvate + erythrose-4P => chorismate (M00022)
  Tryptophan biosynthesis, chorismate => tryptophan (M00023)
  Histidine biosynthesis, PRPP => histidine (M00026)
  Ornithine biosynthesis, glutamate => ornithine (M00028)
  Pyrimidine degradation, uracil => beta-alanine, thymine => 3-aminoisobutanoate (M00046)
  De novo purine biosynthesis, PRPP + glutamine => IMP (M00048)
  Adenine ribonucleotide biosynthesis, IMP => ADP,ATP (M00049)
  Guanine ribonucleotide biosynthesis, IMP => GDP,GTP (M00050)
  Pyrimidine ribonucleotide biosynthesis, UMP => UDP/UTP,CDP/CTP (M00052)
  Deoxyribonucleotide biosynthesis, ADP/GDP/CDP/UDP => dATP/dGTP/dCTP/dUTP (M00053)
  NADH:quinone oxidoreductase, prokaryotes (M00144)
  Succinate dehydrogenase, prokaryotes (M00149)
  Citrate cycle, first carbon oxidation, oxaloacetate => 2-oxoglutarate (M00010)
  Citrate cycle, second carbon oxidation, 2-oxoglutarate => oxaloacetate (M00011)
  Glycolysis, core module involving three-carbon compounds (M00002)
  Pentose phosphate pathway (Pentose phosphate cycle) (M00004)
  PRPP biosynthesis, ribose-5P => PRPP (M00005)
  Pentose phosphate pathway, oxidative phase, glucose-6P => ribulose-5P (M00006)
  Glutathione biosynthesis, glutamate => glutathione (M00118)
  Pentose phosphate pathway, non-oxidative phase, fructose-6P => ribose-5P (M00007)
  Citrate cycle (TCA cycle, Krebs cycle) (M00009)
  Proline biosynthesis, glutamate => proline (M00015)
  Lysine biosynthesis, succinyl-DAP pathway, aspartate => lysine (M00016)
  Threonine biosynthesis, aspartate => homoserine => threonine (M00018)
  Coenzyme A biosynthesis, pantothenate => CoA (M00120)
  Cobalamin biosynthesis, cobyrinate a,c-diamide => cobalamin (M00122)
  Biotin biosynthesis, pimeloyl-ACP/CoA => biotin (M00123)
  Assimilatory sulfate reduction, sulfate => H2S (M00176)
  Cytochrome bc1 complex respiratory unit (M00151)
  Glycine cleavage system (M00621)
  Cytochrome o ubiquinol oxidase (M00417)
  Nicotinate degradation, nicotinate => fumarate (M00622)
  Isoleucine biosynthesis, threonine => 2-oxobutanoate => isoleucine (M00570)
  Pimeloyl-ACP biosynthesis, BioC-BioH pathway, malonyl-ACP => pimeloyl-ACP (M00572)
  Phosphate acetyltransferase-acetate kinase pathway, acetyl-CoA => acetate (M00579)
  Leucine biosynthesis, 2-oxoisovalerate => 2-oxoisocaproate (M00432)
  Fatty acid biosynthesis, initiation (M00082)
  Fatty acid biosynthesis, elongation (M00083)
  Pyruvate oxidation, pyruvate => acetyl-CoA (M00307)
  Phosphatidylcholine (PC) biosynthesis, PE => PC (M00091)
  Phosphatidylethanolamine (PE) biosynthesis, PA => PS => PE (M00093)
  CAM (Crassulacean acid metabolism), light (M00169)
  Arginine biosynthesis, ornithine => arginine (M00844)
  dTDP-L-Rha biosynthesis, Glc-1P => dTDP-L-Rha (M00793)
  Lipoic acid biosynthesis, plants and bacteria, octanoyl-ACP => dihydrolipoyl-E2/H (M00881)
  Molybdenum cofactor biosynthesis, GTP => molybdenum cofactor (M00880)
  Pyrimidine deoxyribonucleotide biosynthesis, UDP => dTTP (M00938)
  Proline degradation, proline => glutamate (M00970)
  Guanine ribonucleotide degradation, GMP => Urate (M00959)
  UDP-GlcNAc biosynthesis, prokaryotes, Fru-6P => UDP-GlcNAc (M00909)
  UDP-MurNAc biosynthesis, Fru-6P => UDP-MurNAc (M00995)
  PreQ1 biosynthesis, GTP => 7-Aminomethyl-7-deazaguanine (M00988)
  UDP-GlcA/GalA biosynthesis, UDP-Glc => UDP-GlcA => UDP-GalA (M00999)
  UDP-Galf biosynthesis, UDP-Glc => UDP-Galf (M01004)
  Methylcitrate cycle (M00982)
  GDP-Man biosynthesis, Fru-6P => GDP-Man (M01000)
